Cardiolipin Biosynthesis CL(14:1(9Z)/14:1(9Z)/18:1(11Z)/22:1(9Z)) (SMP0009806, PW010664)

Organism: Saccharomyces cerevisiae
Category: Metabolic

Description:
The biosynthesis of cardiolipin (CL) begins in the endoplasmic reticulum. Glycerone phosphate interacts with an NADPH resulting in the release of NADP and glycerol 3-phosphate. Glycerol 3-phosphate reacts with glycerol-3-phosphate O-acyltransferase resulting in the release of 1-acyl-sn-glycerol 3-phosphate (lysophosphatidic acid or LysoPA). The resulting compound reacts with an acyl-CoA via lysophosphatidate acyltransferase, resulting in the release of a phosphatidic acid (PA or 1,2-diacyl-sn-glycerol 3-phosphate). Phosphatidic acid is transported to the mitochondrial outer membrane. Once in, it gets transported into the mitochondrial inner membrane. The phosphatidic acid reacts with cytidine triphosphate through a phosphatidate cytidyltransferase resulting in the release of a CDP-diacylglycerol (CDP-DG). The resulting compound reacts with a glycerol 3-phosphate through a CDP-diacylglycerol-glycerol-3-phosphate 3-phosphatidyltransferase resulting in the release of cytidine monophosphate and phosphatidylglycerophosphate (PGP). PGP reacts with phosphatidylglycerophosphatase GEP4 resulting in the release of phosphatidylglycerol (PG). PG reacts with a CDP-DG through a cardiolipin synthase resulting in the release of CL and cytidine monophosphate. Cardiolipin remodelling begins with the removal of an acyl chain to form 1-monolysocardiolipin (1-MLCL) via the lipase Cld1p. This is followed by the enzyme Taz1p transferring an acyl chain from a phospholipid (e.g. phosphatidylcholine) to reform cardiolipin.

Reactions:
1. Hydrogen Ion + Glycerone phosphate + NADPH => NADP + Glycerol 3-phosphate
2. (2E)-Hexadecenoyl-CoA + Glycerol 3-phosphate => Coenzyme A + 1-palmitoylglycerol 3-phosphate; catalysed by Glycerol-3-phosphate O-acyltransferase (GPT2, SCT1)
3. Palmityl-CoA + 1-palmitoylglycerol 3-phosphate => Coenzyme A + PA(14:1(9Z)/14:1(9Z)); catalysed by oleoyl-CoA: lysophosphatidate acyltransferase (LOA1, ALE1, TGL4, SLC1, TGL5)
4. Transport: PA(14:1(9Z)/14:1(9Z)) [Mitochondrial Outer Membrane] => PA(14:1(9Z)/14:1(9Z)) [Inner Membrane]; transporter: Ups1/Mdm35p heterodimer (UPS1, MDM35)
5. Transport: PA(14:1(9Z)/14:1(9Z)) [Endoplasmic Reticulum] => PA(14:1(9Z)/14:1(9Z)) [Mitochondrial Outer Membrane]; transporter: ERMES COMPLEX (MMM1, MDM12, MDM10, MDM34)
6. Cytidine triphosphate + Hydrogen Ion + PA(14:1(9Z)/14:1(9Z)) => CDP-DG(14:1(9Z)/14:1(9Z)) + Pyrophosphate; catalysed by Phosphatidate cytidylyltransferase (CDS1, TAM41); EC 2.7.7.41
7. CDP-DG(14:1(9Z)/14:1(9Z)) + Glycerol 3-phosphate => Cytidine monophosphate + PGP(16:0/16:0) + Hydrogen Ion; catalysed by CDP-diacylglycerol--glycerol-3-phosphate 3-phosphatidyltransferase (PGS1); EC 2.7.8.5
8. Water + PGP(16:0/16:0) => PG(16:0/16:0) + Phosphate; catalysed by Phosphatidylglycerophosphatase GEP4, mitochondrial (GEP4); EC 3.1.3.27
9. CDP-DG(18:1(11Z)/22:1(9Z)) + PG(16:0/16:0) => Cytidine monophosphate + Hydrogen Ion + CL(14:1(9Z)/14:1(9Z)/18:1(11Z)/22:1(9Z)); catalysed by Cardiolipin synthase (CMP-forming) (CRD1); EC 2.7.8.41
10. CL(14:1(9Z)/14:1(9Z)/18:1(11Z)/22:1(9Z)) => CL(14:1(9Z)/14:1(9Z)/18:1(11Z)/22:1(9Z)) (the change is not specified)
11. CL(14:1(9Z)/14:1(9Z)/18:1(11Z)/22:1(9Z)) => 1-MLCL(0:0/16:0/16:0/16:0); catalysed by lipase Cldp1 (CENPK1137D_3078)
12. 1-MLCL(0:0/16:0/16:0/16:0) => 2-MLCL(16:0/16:0/16:0/0:0)
13. 2-MLCL(16:0/16:0/16:0/0:0) => 2-MLCL(16:0/16:0/16:0/0:0) (the change is not specified)
14. 2-MLCL(16:0/16:0/16:0/0:0) => CL(14:1(9Z)/14:1(9Z)/18:1(11Z)/22:1(9Z)); catalysed by transacylase Taz1p (CENPK1137D_1833)

Proteins:
Glycerol-3-phosphate O-acyltransferase 2 (GPT2, P36148); Glycerol-3-phosphate O-acyltransferase 1 (SCT1, P32784); acyl-CoA:lyso-phospholipid acyltransferase (ALE1, Q08548); Probable 1-acyl-sn-glycerol-3-phosphate acyltransferase (SLC1, P33333); Lipase 4 (TGL4, P36165); Lysophosphatidic acid:oleoyl-CoA acyltransferase 1 (LOA1, Q06508); Lipase 5 (TGL5, Q12043); CDP-diacylglycerol--glycerol-3-phosphate 3-phosphatidyltransferase (PGS1, P25578); Phosphatidate cytidylyltransferase, mitochondrial (TAM41, P53230); Phosphatidylglycerophosphatase GEP4, mitochondrial (GEP4, P38812); Protein UPS1, mitochondrial (UPS1, Q05776); Mitochondrial distribution and morphology protein 34 (MDM34, P53083); Phosphatidate cytidylyltransferase (CDS1, P38221); Mitochondrial distribution and morphology protein 35 (MDM35, O60200); Maintenance of mitochondrial morphology protein 1 (MMM1, P41800); Mitochondrial distribution and morphology protein 10 (MDM10, P18409); Mitochondrial distribution and morphology protein 12 (MDM12, Q92328); Cardiolipin synthase (CMP-forming) (CRD1, Q07560); lipase Cldp1 (CENPK1137D_3078, N1P9W4); transacylase Taz1p (CENPK1137D_1833, N1NWI7)

Metabolites:
(2E)-Hexadecenoyl-CoA; 1-MLCL(0:0/16:0/16:0/16:0); 1-palmitoylglycerol 3-phosphate; 2-MLCL(16:0/16:0/16:0/0:0); CDP-DG(14:1(9Z)/14:1(9Z)); CDP-DG(18:1(11Z)/22:1(9Z)); CL(14:1(9Z)/14:1(9Z)/18:1(11Z)/22:1(9Z)); Coenzyme A; Cytidine monophosphate; Cytidine triphosphate; Glycerol 3-phosphate; Glycerone phosphate; Hydrogen Ion; NADP; NADPH; PA(14:1(9Z)/14:1(9Z)); PG(16:0/16:0); PGP(16:0/16:0); Palmityl-CoA; Phosphate; Pyrophosphate; Water